SRR9275068.asm1 (Gibbons-Lab/2021_microbiome_course_data): Histidine metabolism
Organism: an organism or community that the file does not name
16 reactions and 13 genes.
The model file names no subsystems; reactions are grouped by the subsystem or pathway that their identifiers have in BiGG, VMH, KEGG or MetaCyc, so a group may be only a fragment of its pathway.

1. Phosphoribosylpyrophosphate synthetase, EC 2.7.6.1
   ATP + Alpha-D-Ribose 5-phosphate <=> AMP + H+ + 5-Phospho-alpha-D-ribose 1-diphosphate  (cytosol)
   Genes: k141_36_41 or k141_39_9

2. ATP phosphoribosyltransferase, EC 2.4.2.17
   ATP + 5-Phospho-alpha-D-ribose 1-diphosphate => Diphosphate + 1-(5-Phosphoribosyl)-ATP  (cytosol)
   Genes: k141_31_117

3. Phosphoribosyl-ATP pyrophosphatase, EC 3.6.1.31
   H2O + 1-(5-Phosphoribosyl)-ATP => H+ + Diphosphate + 1-(5-Phosphoribosyl)-AMP  (cytosol)
   Genes: k141_31_118 or k141_31_52 or k141_58_157

4. Phosphoribosyl-AMP cyclohydrolase, EC 3.5.4.19
   H2O + 1-(5-Phosphoribosyl)-AMP => 1-(5-Phosphoribosyl)-5-[(5-phosphoribosylamino)methylideneamino]imidazole-4-carboxamide  (cytosol)
   Genes: k141_31_52 or k141_58_157

5. 1-(5-phosphoribosyl)-5-[(5-phosphoribosylamino)methylideneamino)imidazole-4-carboxamide isomerase, EC 5.3.1.16
   1-(5-Phosphoribosyl)-5-[(5-phosphoribosylamino)methylideneamino]imidazole-4-carboxamide <=> 5-[(5-phospho-1-deoxyribulos-1-ylamino)methylideneamino]-1-(5-phosphoribosyl)imidazole-4-carboxamide  (cytosol)
   Genes: k141_31_51 or k141_58_152

6. Imidazole-glycerol-3-phosphate synthase, EC 2.4.2.-, 4.1.3.-
   L-Glutamine + 5-[(5-phospho-1-deoxyribulos-1-ylamino)methylideneamino]-1-(5-phosphoribosyl)imidazole-4-carboxamide => 5-Amino-1-(5-Phospho-D-ribosyl)imidazole-4-carboxamide + D-erythro-1-(Imidazol-4-yl)glycerol 3-phosphate + L-Glutamate + H+  (cytosol)
   Genes: k141_31_51 or (k141_31_51 and k141_58_153)

7. Imidazoleglycerol-phosphate dehydratase, EC 4.2.1.19
   D-erythro-1-(Imidazol-4-yl)glycerol 3-phosphate => H2O + 3-(Imidazol-4-yl)-2-oxopropyl phosphate  (cytosol)
   Genes: k141_58_155

8. Histidinol-phosphate transaminase, EC 2.6.1.9
   L-Glutamate + 3-(Imidazol-4-yl)-2-oxopropyl phosphate => 2-Oxoglutarate + L-Histidinol phosphate  (cytosol)
   Genes: k141_39_184 or k141_58_153 or k141_58_156

9. Histidinol-phosphatase, EC 3.1.3.15
   H2O + L-Histidinol phosphate => L-Histidinol + Phosphate  (cytosol)
   Genes: k141_58_155

10. Histidinol dehydrogenase, cytosol, EC 1.1.1.23
   H2O + L-Histidinol + 2 NAD+ => 3 H+ + L-Histidine + 2 NADH  (cytosol)
   Genes: k141_58_157

11. Histidase r, EC 4.3.1.3
   L-Histidine => Ammonium + Urocanate  (cytosol)
   Genes: k141_50_41

12. Urocanase, EC 4.2.1.49
   H2O + Urocanate => 4-Imidazolone-5-propanoate  (cytosol)

13. Imidazolonepropionase, EC 3.5.2.7
   4-Imidazolone-5-propanoate + H2O => N-Formimidoyl-L-glutamate  (cytosol)

14. Histidinol dehydrogenase, EC 1.1.1.23
   H2O + L-Histidinol + 2 NAD+ => 3 H+ + L-Histidine + 2 NADH  (cytosol)
   Genes: k141_58_157

15. Histidinol dehydrogenase step (Histidinal forming)
   L-Histidinol + NAD+ <=> H+ + L-histidinal + NADH  (cytosol)
   Genes: k141_58_157

16. Histidinol dehydrogenase (histidine forming)
   H2O + L-histidinal + NAD+ => 2 H+ + L-Histidine + NADH  (cytosol)
   Genes: k141_58_157

Genes: k141_31_117, k141_58_157, k141_50_41, k141_58_155, k141_39_184, k141_58_153, k141_58_156, k141_31_51, k141_31_52, k141_31_118, k141_58_152, k141_36_41, k141_39_9